Squalene and cholesterol synthesis in Streptococcus mutans NLML4
Subsystem of AGORA2 Streptococcus mutans NLML4, a genome-scale metabolic model of Streptococcus mutans NLML4, version 2.01. It holds 7 reactions and 14 genes.

1. (2E,6E)-farnesyl-diphosphate diphosphate-lyase(alpha-farnesene-forming) (FDPDPL)
   Farnesyl diphosphate <-> alpha-Farnesene + Diphosphate  (cytosol)
   Genes: WP_002277562.1 or SMU69_RS01430

2. Hydroxymethylglutaryl CoA reductase (ir) (HMGCOARxi), EC 1.1.1.88
   2 H+ + Hydroxymethylglutaryl-CoA + 2 NADH -> CoA + (R)-mevalonate + 2 NAD+  (cytosol)
   Genes: SMU69_RS00855

3. Mevalonate Kinase (ATP) Cytosol (MEVK1c)
   ATP + (R)-mevalonate -> (R)-5-phosphonatomevalonate(3-) + ADP + H+  (cytosol)
   Genes: (WP_002265109.1 or SMU69_RS08745) or (WP_002268412.1 or SMU69_RS07025)

4. Phosphomevalonate Kinase, Cytosol (PMEVKc)
   (R)-5-phosphonatomevalonate(3-) + ATP -> (R)-5-Diphosphomevalonate + ADP  (cytosol)
   Genes: SMU69_RS00355 or WP_002283361.1

5. Diphosphomevalonate Decarboxylase, Cytosol (DPMVDc)
   (R)-5-Diphosphomevalonate + ATP -> ADP + CO2 + Isopentenyl diphosphate + phosphate  (cytosol)
   Genes: WP_002277988.1 or SMU69_RS00360

6. Isopentenyl-Diphosphate D-Isomerase (IPDDI), EC 5.3.3.2
   Isopentenyl diphosphate <-> Dimethylallyl diphosphate  (cytosol)
   Genes: SMU69_RS00350

7. Hydroxymethylglutaryl CoA synthase (HMGCOAS), EC 2.3.3.10
   CoA + H+ + Hydroxymethylglutaryl-CoA <-> Acetoacetyl-CoA + Acetyl-CoA + H2O  (cytosol)
   Genes: WP_002266471.1 or SMU69_RS00850